S1SBMLmodel (Benjamin-Reyes-S/Microbiome_Knowledge_Graph_Use_Cases): Serine and glycine biosynthesis
Organism: Homo sapiens
5 reactions and 6 genes.

1. PGCD 3-Phospho-D-glycerate + NAD+ --> 3-Phosphonooxypyruvate + NADH + H+, EC 1.1.1.95
   NAD + 3-Phospho-D-glycerate <=> H + NADH + 3-Phosphonooxypyruvate  (cytosol)
   Genes: PHGDH or UBAC2

2. PSERT 3-Phosphonooxypyruvate + L-Glutamate --> O-Phospho-L-serine + 2-Oxoglutarate, EC 2.6.1.52
   L-Glutamate + 3-Phosphonooxypyruvate <=> 2-Oxoglutarate + O-Phospho-L-serine  (cytosol)
   Genes: PSAT1

3. PSP L O-Phospho-L-serine + H2O --> L-Serine + Orthophosphate, EC 3.1.3.3, 3.1.3.2, 3.1.3.29
   H2O + O-Phospho-L-serine => Orthophosphate + L-Serine  (cytosol)
   Genes: PSPH

4. GHMT2r Tetrahydrofolate + L-Serine --> 5,10-Methylenetetrahydrofolate + Glycine + H2O, EC 2.1.2.1
   Tetrahydrofolate + L-Serine <=> H2O + Glycine + 5,10-Methylenetetrahydrofolate  (cytosol)
   Genes: SHMT1

5. GHMT2rm Tetrahydrofolate + L-Serine --> 5,10-Methylenetetrahydrofolate + Glycine + H2O, EC 2.1.2.1
   Tetrahydrofolate + L-Serine <=> H2O + Glycine + 5,10-Methylenetetrahydrofolate  (mitochondrion)
   Genes: SHMT2 or SHMT1